GCF_000154205.1_ASM15420v1_genomic (zimmmermann-kogadeeva-group/GEMsembler): folate transformations II
Organism: an organism or community that the file does not name
16 reactions and 7 genes.

reaction | equation | compartment | EC | gene rule | PMID
5-Methyltetrahydrofolate:L-homocysteine S-methyltransferase | Homocysteine + 5-Methyltetrahydrofolate → L-Methionine + Tetrahydrofolate | cytosol | 2.1.1.13 | NZ_DS362249.1_401501_399708 | -
5,6,7,8-Tetrahydrofolate:NAD+ oxidoreductase | NAD + Tetrahydrofolate ⇌ H+ + NADH + Dihydrofolate | cytosol | 1.5.1.3, 1.5.1.4 | NZ_DS362242.1_113160_114284 | -
5,6,7,8-Tetrahydrofolate:NADP+ oxidoreductase | NADP + Tetrahydrofolate ⇌ H+ + NADPH + Dihydrofolate | cytosol | 1.5.1.3, 1.5.1.4 | NZ_DS362242.1_113160_114284 | -
Dihydrofolate:NAD+ oxidoreductase | NAD + Dihydrofolate ⇌ H+ + NADH + Folate | cytosol | 1.5.1.3, 1.5.1.4 | NZ_DS362242.1_113160_114284 | -
Dihydrofolate:NADP+ oxidoreductase | H+ + NADPH + Folate → NADP + Dihydrofolate | cytosol | 1.5.1.3, 1.5.1.4 | NZ_DS362242.1_113160_114284 | -
5,6,7,8-tetrahydrofolate:NADP+ oxidoreductase | 2 H+ + 2 NADPH + Folate → 2 NADP + Tetrahydrofolate | cytosol | 1.5.1.3, 1.5.1.4 | NZ_DS362242.1_113160_114284 | -
Formate:tetrahydrofolate ligase (ADP-forming) | ATP + Formate + Tetrahydrofolate → ADP + Phosphate + 10-Formyltetrahydrofolate | cytosol | 6.3.4.3 | NZ_DS362246.1_69732_68068 | -
5,10-Methenyltetrahydrofolate 5-hydrolase(decyclizing) | H2O + 5-10-Methenyltetrahydrofolate ⇌ H+ + 10-Formyltetrahydrofolate | cytosol | 3.5.4.9 | NZ_DS362249.1_239150_240016 | -
5,10-Methylenetetrahydrofolate:glycine hydroxymethyltransferase | H2O + Glycine + 5-10-Methylenetetrahydrofolate ⇌ L-Serine + Tetrahydrofolate | cytosol | 2.1.2.1 | NZ_DS362246.1_66662_67933 | -
5,10-methylenetetrahydromethanopterin:glycine hydroxymethyltransferase | L-Serine + H4MPT → H2O + Glycine + 5,10-Methylenetetrahydromethanopterin | cytosol | 2.1.2.1 | NZ_DS362246.1_66662_67933 | - Closed in the default model.
TMDSf | 5-10-Methylenetetrahydrofolate + dUMP + FMNH2 ⇌ H+ + FMN + Tetrahydrofolate + dTMP | cytosol | 2.1.1.45 | NZ_DS362242.1_113013_113804 | -
5,6,7,8-Tetrahydrofolate:NAD+ oxidoreductase | 2 H+ + 2 NADH + Folate → 2 NAD + Tetrahydrofolate | cytosol | 1.5.1.3, 1.5.1.4 | NZ_DS362242.1_113160_114284 | -
5,10-methylenetetrahydrofolate:NADP+ oxidoreductase | NADP + 5-10-Methylenetetrahydrofolate ⇌ NADPH + 5-10-Methenyltetrahydrofolate | cytosol | 1.5.1.5 | NZ_DS362249.1_239150_240016 | -
5,10-Methylenetetrahydrofolate:dUMP C-methyltransferase | 5-10-Methylenetetrahydrofolate + dUMP → Dihydrofolate + dTMP | cytosol | 2.1.1.45 | NZ_DS362242.1_113013_113804 | -
5-Formyltetrahydrofolate cyclo-ligase (ADP-forming) | ATP + 5-Formyltetrahydrofolate → ADP + Phosphate + 5-10-Methenyltetrahydrofolate | cytosol | 6.3.3.2 | NZ_DS362238.1_28278_27391 | -
5-methyltetrahydropteroyltri-L-glutamate:L-selenohomocysteine Se-methyltransferase | 5-Methyltetrahydropteroyltri-L-glutamate + Selenohomocysteine ⇌ Tetrahydropteroyltri-L-glutamate + Selenomethionine | cytosol | 2.1.1.13 | NZ_DS362249.1_401501_399708 | -

Genes: NZ_DS362242.1_113160_114284, NZ_DS362246.1_69732_68068, NZ_DS362246.1_66662_67933, NZ_DS362249.1_401501_399708, NZ_DS362249.1_239150_240016, NZ_DS362242.1_113013_113804, NZ_DS362238.1_28278_27391